One subsystem of Lactobacillus reuteri strain M27U15 (Tjmoutinho/Lactobacillus), a genome-scale metabolic model of Limosilactobacillus reuteri: 7 reactions and 7 genes.
The model file names no subsystems; reactions are grouped by the subsystem or pathway that their identifiers have in BiGG, VMH, KEGG or MetaCyc, so a group may be only a fragment of its pathway.

1. D-Glucitol:NAD+ 2-oxidoreductase, EC 1.1.1.124, 1.1.1.138, 1.1.1.14
   NAD + Sorbitol <-> NADH + H+ + D-Fructose  (cytosol)
   Genes: 1598_._308_._peg_._904

2. ATP:D-fructose 1-phosphotransferase, EC 2.7.1.3
   ATP + D-Fructose <-> ADP + H+ + D-fructose-1-phosphate  (cytosol)
   Genes: 1598_._308_._peg_._572

3. ATP:D-fructose-1-phosphate 6-phosphotransferase, EC 2.7.1.56
   ATP + D-fructose-1-phosphate <-> ADP + H+ + D-fructose-1,6-bisphosphate  (cytosol)
   Genes: 1598_._308_._peg_._617

4. D-Fructose 1-phosphate D-glyceraldehyde-3-phosphate-lyase, EC 4.1.2.13
   D-fructose-1-phosphate <-> Glycerone-phosphate + D-Glyceraldehyde  (cytosol)
   Genes: 1598_._308_._peg_._329

5. L-Rhamnulose-1-phosphate lactaldehyde-lyase, EC 4.1.2.19
   L-Rhamnulose 1-phosphate <-> Glycerone-phosphate + L-Lactaldehyde  (cytosol)
   Genes: 1598_._308_._peg_._1813

6. ATP:D-glyceraldehyde 3-phosphotransferase, EC 2.7.1.28
   ATP + D-Glyceraldehyde <-> ADP + H+ + Glyceraldehyde3-phosphate  (cytosol)
   Genes: 1598_._308_._peg_._144

7. D-Mannose 6-phosphate 1,6-phosphomutase, EC 5.4.2.8
   D-mannose-6-phosphate <-> D-Mannose1-phosphate  (cytosol)
   Genes: 1598_._308_._peg_._944

Subsystem: Fructose and mannose metabolism